Pseudomonas_E_yamanorum_MAG_02_testmultiplegenomes (TheMEMOLab/SalmonMicrobialGenomeAtlas_SMGA): Terpenoid backbone biosynthesis
Organism: an organism or community that the file does not name
13 reactions and 8 genes.

- Glyceraldehyde 3-phosphate + H+ + Pyruvate => CO2 + 1-deoxy-D-xylulose 5-phosphate in the cytosol. 1-deoxy-D-xylulose 5-phosphate synthase (EC 2.2.1.7), encoded by Pseudomonas_E_yamanorum_MAG_02__testmultiplegenomes.RAST.CDS.3748.
- 1-deoxy-D-xylulose 5-phosphate + H+ + NADPH <=> 2-C-methyl-D-erythritol 4-phosphate + NADP+ in the cytosol. 1-deoxy-D-xylulose reductoisomerase, reversible, encoded by Pseudomonas_E_yamanorum_MAG_02__testmultiplegenomes.RAST.CDS.4986.
- 2-C-methyl-D-erythritol 4-phosphate + CTP + H+ => 4-(cytidine 5-diphospho)-2-C-methyl-D-erythritol + Diphosphate in the cytosol. 2-C-methyl-D-erythritol 4-phosphate cytidylyltransferase (EC 2.7.7.60), encoded by Pseudomonas_E_yamanorum_MAG_02__testmultiplegenomes.RAST.CDS.4969.
- 4-(cytidine 5-diphospho)-2-C-methyl-D-erythritol + ATP => 2-phospho-4-(cytidine 5-diphospho)-2-C-methyl-D-erythritol + ADP + H+ in the cytosol. 4-(cytidine 5-diphospho)-2-C-methyl-D-erythritol kinase (EC 2.7.1.148), encoded by Pseudomonas_E_yamanorum_MAG_02__testmultiplegenomes.RAST.CDS.4507.
- 2-phospho-4-(cytidine 5-diphospho)-2-C-methyl-D-erythritol => 2-C-methyl-D-erythritol 2,4-cyclodiphosphate + CMP in the cytosol. 2-C-methyl-D-erythritol 2,4-cyclodiphosphate synthase (EC 4.6.1.12), encoded by Pseudomonas_E_yamanorum_MAG_02__testmultiplegenomes.RAST.CDS.4964.
- 2-C-methyl-D-erythritol 2,4-cyclodiphosphate + NADH => 1-hydroxy-2-methyl-2-(E)-butenyl 4-diphosphate + H2O + NAD+ in the cytosol. 2C-methyl-D-erythritol 2,4 cyclodiphosphate dehydratase, no gene assigned.
- 1-hydroxy-2-methyl-2-(E)-butenyl 4-diphosphate + H+ + NADH => Dimethylallyl diphosphate + H2O + NAD+ in the cytosol. 1-hydroxy-2-methyl-2-(E)-butenyl 4-diphosphate reductase (dmpp) (EC 1.17.1.2), encoded by Pseudomonas_E_yamanorum_MAG_02__testmultiplegenomes.RAST.CDS.1983.
- 1-hydroxy-2-methyl-2-(E)-butenyl 4-diphosphate + H+ + NADPH => H2O + Isopentenyl diphosphate + NADP+ in the cytosol. isopentenyl-diphosphateNAD(P)+ oxidoreductase, encoded by Pseudomonas_E_yamanorum_MAG_02__testmultiplegenomes.RAST.CDS.1983.
- all-trans-Heptaprenyl diphosphate + Isopentenyl diphosphate => all-trans-Octaprenyl diphosphate + Diphosphate in the cytosol. all-trans-Heptaprenyltransferase, no gene assigned.
- 7 Isopentenyl diphosphate + trans,trans,cis-Geranylgeranyl diphosphate => 7 Diphosphate + Undecaprenyl diphosphate in the cytosol. di-trans,poly-cis-Decaprenyl-diphosphate:isopentenyl-diphosphate, no gene assigned.
- Farnesyl diphosphate + 4 Isopentenyl diphosphate => all-trans-Heptaprenyl diphosphate + 4 Diphosphate in the cytosol. prenyl transferase, no gene assigned.
- ATP + 1-deoxy-D-xylulose => ADP + 1-deoxy-D-xylulose 5-phosphate + H+ in the cytosol. 1-Deoxy-D-xylulose kinase (EC 2.7.1), encoded by Pseudomonas_E_yamanorum_MAG_02__testmultiplegenomes.RAST.CDS.377.
- 4-hydroxybenzoate + all-trans-Nonaprenyl diphosphate; solanesyl diphosphate <=> Nonaprenyl-4-hydroxybenzoate + Diphosphate in the cytosol. solanesyl-diphosphate:4-hydroxybenzoate nonaprenyltransferase, encoded by Pseudomonas_E_yamanorum_MAG_02__testmultiplegenomes.RAST.CDS.1741.